Beta oxidation of odd-chain fatty acids (mitochondrial) in Homo sapiens
Subsystem of blankName (saracardoso/Metabolic_Models), a genome-scale metabolic model of Homo sapiens. It holds 38 reactions and 12 genes.

- FAD + heneicosanoyl-CoA -> (2E)-heneicosenoyl-CoA + FADH2 in the mitochondria. MAR03170 (EC 1.3.8.7, 1.3.8.8, 1.3.8.9, 1.3.99.-), encoded by ACADVL or ACADL or ACADM or ACAD9.
- (2E)-heneicosenoyl-CoA + H2O -> 3-hydroxyheneicosanoyl-CoA in the mitochondria. MAR03171 (EC 4.2.1.17), encoded by HADHA and EHHADH and ECHS1.
- 3-hydroxyheneicosanoyl-CoA + NAD+ -> 3-oxoheneicosanoyl-CoA + H+ + NADH in the mitochondria. MAR03172 (EC 1.1.1.35, 1.1.1.211), encoded by HSD17B10 and HADHA and HADH.
- 3-oxoheneicosanoyl-CoA + CoA -> acetyl-CoA + nonadecanoyl-CoA in the mitochondria. MAR03173 (EC 2.3.1.16, 1.1.1.211), encoded by HADHA and HADHB and ACAA2.
- FAD + nonadecanoyl-CoA -> (2E)-nonadecenoyl-CoA + FADH2 in the mitochondria. MAR03174 (EC 1.3.8.7, 1.3.8.8, 1.3.8.9, 1.3.99.-), encoded by ACADVL or ACADL or ACADM or ACAD9.
- (2E)-nonadecenoyl-CoA + H2O -> 3-hydroxynonadecanoyl-CoA in the mitochondria. MAR03175 (EC 4.2.1.17), encoded by HADHA and EHHADH and ECHS1.
- 3-hydroxynonadecanoyl-CoA + NAD+ -> 3-oxononadecanoyl-CoA + H+ + NADH in the mitochondria. MAR03176 (EC 1.1.1.35, 1.1.1.211), encoded by HSD17B10 and HADHA and HADH.
- 3-oxononadecanoyl-CoA + CoA -> acetyl-CoA + heptadecanoyl-CoA in the mitochondria. MAR03177 (EC 2.3.1.16, 1.1.1.211), encoded by HADHA and HADHB and ACAA2.
- FAD + heptadecanoyl-CoA -> (2E)-heptadecenoyl-CoA + FADH2 in the mitochondria. MAR03178 (EC 1.3.8.7, 1.3.8.8, 1.3.8.9, 1.3.99.-), encoded by ACADVL or ACADL or ACADM or ACAD9.
- (2E)-heptadecenoyl-CoA + H2O -> 3-hydroxyheptadecanoyl-CoA in the mitochondria. MAR03179 (EC 4.2.1.17), encoded by HADHA and EHHADH and ECHS1.
- 3-hydroxyheptadecanoyl-CoA + NAD+ -> 3-oxoheptadecanoyl-CoA + H+ + NADH in the mitochondria. MAR03180 (EC 1.1.1.35, 1.1.1.211), encoded by HSD17B10 and HADHA and HADH.
- 3-oxoheptadecanoyl-CoA + CoA -> acetyl-CoA + pentadecanoyl-CoA in the mitochondria. MAR03181 (EC 2.3.1.16, 1.1.1.211), encoded by HADHA and HADHB and ACAA2.
- FAD + pentadecanoyl-CoA -> (2E)-pentadecenoyl-CoA + FADH2 in the mitochondria. MAR03182 (EC 1.3.8.7, 1.3.8.8, 1.3.8.9, 1.3.99.-), encoded by ACADVL or ACADL or ACADM or ACAD9.
- (2E)-pentadecenoyl-CoA + H2O -> 3-hydroxypentadecanoyl-CoA in the mitochondria. MAR03183 (EC 4.2.1.17), encoded by HADHA and EHHADH and ECHS1.
- 3-hydroxypentadecanoyl-CoA + NAD+ -> 3-oxopentadecanoyl-CoA + H+ + NADH in the mitochondria. MAR03184 (EC 1.1.1.35, 1.1.1.211), encoded by HSD17B10 and HADHA and HADH.
- 3-oxopentadecanoyl-CoA + CoA -> acetyl-CoA + tridecanoyl-CoA in the mitochondria. MAR03185 (EC 2.3.1.16, 1.1.1.211), encoded by HADHA and HADHB and ACAA2.
- FAD + tridecanoyl-CoA -> (2E)-tridecenoyl-CoA + FADH2 in the mitochondria. MAR03186 (EC 1.3.8.7, 1.3.8.8, 1.3.8.9, 1.3.99.-), encoded by ACADVL or ACADL or ACADM or ACAD9.
- (2E)-tridecenoyl-CoA + H2O -> 3-hydroxytridecanoyl-CoA in the mitochondria. MAR03187 (EC 4.2.1.17), encoded by HADHA and EHHADH and ECHS1.
- 3-hydroxytridecanoyl-CoA + NAD+ -> 3-oxotridecanoyl-CoA + H+ + NADH in the mitochondria. MAR03188 (EC 1.1.1.35, 1.1.1.211), encoded by HSD17B10 and HADHA and HADH.
- 3-oxotridecanoyl-CoA + CoA -> acetyl-CoA + undecanoyl-CoA in the mitochondria. MAR03189 (EC 2.3.1.16, 1.1.1.211), encoded by HADHA and HADHB and ACAA2.
- FAD + undecanoyl-CoA -> (2E)-undecenoyl-CoA + FADH2 in the mitochondria. MAR03190 (EC 1.3.8.7, 1.3.99.-), encoded by ACADM or ACAD9.
- (2E)-undecenoyl-CoA + H2O -> 3-hydroxyundecanoyl-CoA in the mitochondria. MAR03191 (EC 4.2.1.17), encoded by HADHA and EHHADH and ECHS1.
- 3-hydroxyundecanoyl-CoA + NAD+ -> 3-oxoundecanoyl-CoA + H+ + NADH in the mitochondria. MAR03192 (EC 1.1.1.35, 1.1.1.211), encoded by HSD17B10 and HADHA and HADH.
- 3-oxoundecanoyl-CoA + CoA -> acetyl-CoA + nonanoyl-CoA in the mitochondria. MAR03193 (EC 2.3.1.16, 1.1.1.211), encoded by HADHA and HADHB and ACAA2.
- FAD + nonanoyl-CoA -> (2E)-nonenoyl-CoA + FADH2 in the mitochondria. MAR03194 (EC 1.3.8.7, 1.3.99.-), encoded by ACADM or ACAD9.
- (2E)-nonenoyl-CoA + H2O -> 3-hydroxynonanoyl-CoA in the mitochondria. MAR03195 (EC 4.2.1.17), encoded by HADHA and EHHADH and ECHS1.
- 3-hydroxynonanoyl-CoA + NAD+ -> 3-oxononanoyl-CoA + H+ + NADH in the mitochondria. MAR03196 (EC 1.1.1.35, 1.1.1.211), encoded by HSD17B10 and HADHA and HADH.
- 3-oxononanoyl-CoA + CoA -> acetyl-CoA + heptanoyl-CoA in the mitochondria. MAR03197 (EC 2.3.1.16, 1.1.1.211), encoded by HADHA and HADHB and ACAA2.
- FAD + heptanoyl-CoA -> (2E)-heptenoyl-CoA + FADH2 in the mitochondria. MAR03198 (EC 1.3.8.7, 1.3.99.-), encoded by ACADM or ACAD9.
- (2E)-heptenoyl-CoA + H2O -> 3-hydroxyheptanoyl-CoA in the mitochondria. MAR03199 (EC 4.2.1.17), encoded by HADHA and EHHADH and ECHS1.
- 3-hydroxyheptanoyl-CoA + NAD+ -> 3-oxoheptanoyl-CoA + H+ + NADH in the mitochondria. MAR03200 (EC 1.1.1.35, 1.1.1.211), encoded by HSD17B10 and HADHA and HADH.
- 3-oxoheptanoyl-CoA + CoA -> acetyl-CoA + pentanoyl-CoA in the mitochondria. MAR03201 (EC 2.3.1.16, 1.1.1.211), encoded by HADHA and HADHB and ACAA2.
- FAD + pentanoyl-CoA -> (2E)-pentenoyl-CoA + FADH2 in the mitochondria. MAR03202 (EC 1.3.8.5), encoded by ACADSB.
- (2E)-pentenoyl-CoA + H2O -> 3-hydroxypentanoyl-CoA in the mitochondria. MAR03203 (EC 4.2.1.17), encoded by HADHA and EHHADH and ECHS1.
- 3-hydroxypentanoyl-CoA + NAD+ -> 3-oxopentanoyl-CoA + H+ + NADH in the mitochondria. MAR03204 (EC 1.1.1.35, 1.1.1.211), encoded by HSD17B10 and HADHA and HADH.
- 3-oxopentanoyl-CoA + CoA -> acetyl-CoA + propanoyl-CoA in the mitochondria. MAR03205 (EC 2.3.1.16, 1.1.1.211), encoded by HADHA and HADHB and ACAA2. KEGG R00927.
- (10Z)-heptadecenoyl-CoA + 7 CoA + 6 FAD + 7 H2O + 7 NAD+ -> 7 acetyl-CoA + 6 FADH2 + 7 H+ + 7 NADH + propanoyl-CoA in the mitochondria. MAR03396, no gene assigned.
- 9-heptadecenoyl-CoA + 7 CoA + 6 FAD + 7 H2O + 7 NAD+ -> 7 acetyl-CoA + 6 FADH2 + 7 H+ + 7 NADH + propanoyl-CoA in the mitochondria. MAR03397, no gene assigned.